Cardiolipin Biosynthesis CL(a-13:0/i-22:0/i-14:0/i-20:0) (SMP0048635, PW049542)

Organism: Homo sapiens
Category: Disease

Summary
Cardiolipin (CL) is an important component of the inner mitochondrial membrane where it constitutes about 20% of the total lipid composition. It is essential for the optimal function of numerous enzymes that are involved in mitochondrial energy metabolism. (Wikipedia) Cardiolipin biosynthesis occurs mainly in the mitochondria, but there also exists an alternative synthesis route for CDP-diacylglycerol that takes place in the endoplasmic reticulum. This second route may supplement this pathway. All membrane-localized enzymes are coloured dark green in the image. First, dihydroxyacetone phosphate (or glycerone phosphate) from glycolysis is used by the cytosolic enzyme glycerol-3-phosphate dehydrogenase [NAD(+)] to synthesize sn-glycerol 3-phosphate. Second, the mitochondrial outer membrane enzyme glycerol-3-phosphate acyltransferase esterifies an acyl-group to the sn-1 position of sn-glycerol 3-phosphate to form 1-acyl-sn-glycerol 3-phosphate (lysophosphatidic acid or LPA). Third, the enzyme 1-acyl-sn-glycerol-3-phosphate acyltransferase converts LPA into phosphatidic acid (PA or 1,2-diacyl-sn-glycerol 3-phosphate) by esterifying an acyl-group to the sn-2 position of the glycerol backbone. PA is then transferred to the inner mitochondrial membrane to continue cardiolipin synthesis. Fourth, magnesium-dependent phosphatidate cytidylyltransferase catalyzes the conversion of PA into CDP-diacylglycerol. Fifth, CDP-diacylglycerol--glycerol-3-phosphate 3-phosphatidyltransferase synthesizes phosphatidylglycerophosphate (PGP). Sixth, phosphatidylglycerophosphatase and protein-tyrosine phosphatase dephosphorylates PGP to form phosphatidylglycerol (PG). Last, cardiolipin synthase catalyzes the synthesis of cardiolipin by transferring a phosphatidyl group from a second CDP-diacylglycerol to PG. It requires a divalent metal cation cofactor. Newly synthesized cardiolipins undergo remodeling, a process carried out by the enzyme tafazzin. A mutated tafazzin gene disrupts this post-synthetic remodeling and causes Barth syndrome (BTHS), an X-linked human disease (PMID: 16973164). BTHS patients seem to lack acyl specificity and consequently, many potential cardiolipin species can exist (PMID: 16226238).

Reactions and transport
1. NADH + Dihydroxyacetone phosphate + Hydrogen Ion => NAD + Glycerol 3-phosphate; catalysed by Glycerol-3-phosphate dehydrogenase [NAD(+)], cytoplasmic (GPD1)
2. Anteisotridecanoyl-CoA + Glycerol 3-phosphate => Coenzyme A + LPA(a-13:0/0:0); catalysed by Glycerol-3-phosphate acyltransferase 1, mitochondrial (GPAM)
3. LPA(a-13:0/0:0) + Isodocosanoyl-CoA => Coenzyme A + PA(a-13:0/i-22:0); catalysed by 1-acyl-sn-glycerol-3-phosphate acyltransferase epsilon (AGPAT5)
4. Cytidine triphosphate + PA(a-13:0/i-22:0) => CDP-DG(a-13:0/i-22:0) + Pyrophosphate; catalysed by Phosphatidate cytidylyltransferase 2 (CDS2); EC 2.7.7.41
5. CDP-DG(a-13:0/i-22:0) + Glycerol 3-phosphate => PGP(a-13:0/i-22:0) + Cytidine monophosphate; catalysed by CDP-diacylglycerol--glycerol-3-phosphate 3-phosphatidyltransferase, mitochondrial (PGS1); EC 2.7.8.5
6. PGP(a-13:0/i-22:0) + Water => PG(a-13:0/i-22:0) + Phosphate; catalysed by Phosphatidylglycerophosphatase and protein-tyrosine phosphatase 1 (PTPMT1)
7. CDP-DG(i-14:0/i-20:0) + PG(a-13:0/i-22:0) => Cytidine monophosphate + CL(a-13:0/i-22:0/i-14:0/i-20:0); catalysed by Cardiolipin synthase (CRLS1)

Linked pathways
Glycolysis via Dihydroxyacetone phosphate

Proteins
Phosphatidate cytidylyltransferase 2 (CDS2, O95674); Cardiolipin synthase (CRLS1, Q9UJA2); CDP-diacylglycerol--glycerol-3-phosphate 3-phosphatidyltransferase, mitochondrial (PGS1, Q32NB8); Glycerol-3-phosphate acyltransferase 1, mitochondrial (GPAM, Q9HCL2); Glycerol-3-phosphate dehydrogenase [NAD(+)], cytoplasmic (GPD1, P21695); Phosphatidylglycerophosphatase and protein-tyrosine phosphatase 1 (PTPMT1, Q8WUK0); 1-acyl-sn-glycerol-3-phosphate acyltransferase epsilon (AGPAT5, Q9NUQ2)

Metabolites
Anteisotridecanoyl-CoA; CDP-DG(a-13:0/i-22:0); CDP-DG(i-14:0/i-20:0); CL(a-13:0/i-22:0/i-14:0/i-20:0); Coenzyme A; Cytidine monophosphate; Cytidine triphosphate; Dihydroxyacetone phosphate; Glycerol 3-phosphate; Hydrogen Ion; Isodocosanoyl-CoA; LPA(a-13:0/0:0); NAD; NADH; PA(a-13:0/i-22:0); PG(a-13:0/i-22:0); PGP(a-13:0/i-22:0); Phosphate; Pyrophosphate; Water

References
PMID 16678169, PMID 21173190, PMID 22409430, PMID 18238778, PMID 16460752, PMID 24549054, PMID 7772607, PMID 14702039, PMID 17974005